blankName (saracardoso/Metabolic_Models): Chondroitin / heparan sulfate biosynthesis
Organism: Homo sapiens
45 reactions and 44 genes.

1. MAR07200, EC 2.4.2.26
   [protein]-L-serine + UDP-xylose → H+ + UDP + Xyl-L-Ser-[protein]  (endoplasmic reticulum)
   Genes: XYLT2 or XYLT1

2. MAR07202, EC 2.4.1.133
   UDP-galactose + Xyl-L-Ser-[protein] → Gal-Xyl-L-Ser-[protein] + H+ + UDP  (Golgi apparatus)
   Genes: B4GALT7

3. MAR07203, EC 2.4.1.134
   Gal-Xyl-L-Ser-[protein] + UDP-galactose → Gal2-Xyl-L-Ser-[protein] + H+ + UDP  (Golgi apparatus)
   Genes: B3GALT6

4. MAR07205, EC 2.4.1.135
   Gal2-Xyl-L-Ser-[protein] + UDP-glucuronate → 3-beta-D-glucuronosyl-3-beta-D-galactosyl-4-beta-D-galactosyl-O-beta-D-xylosylprotein + H+ + UDP  (Golgi apparatus)
   Genes: B3GAT1 or B3GAT2 or B3GAT3

5. MAR07206, EC 2.4.1.174
   3-beta-D-glucuronosyl-3-beta-D-galactosyl-4-beta-D-galactosyl-O-beta-D-xylosylprotein + UDP-N-acetyl-D-galactosamine → chondroitin sulfate precursor (GalNAc-GlcA-(Gal)2-Xyl-L-Ser (protein)) + H+ + UDP  (Golgi apparatus)
   Genes: CSGALNACT1 or CSGALNACT2

6. MAR07491, EC 2.8.2.5, 2.8.2.35
   chondroitin sulfate precursor (GalNAc-GlcA-(Gal)2-Xyl-L-Ser (protein)) + 2 PAPS → chondroitin sulfate A (GalNAc4S-GlcA), B (IdoA2S-GalNAc4S), and E (GalNAc4,6diS-GlcA), precursor 1 + 2 H+ + 2 PAP  (Golgi apparatus)
   Genes: CHST12 or CHST14 or CHST11 or CHST13

7. MAR07492, EC 2.8.2.17
   chondroitin sulfate A (GalNAc4S-GlcA), B (IdoA2S-GalNAc4S), and E (GalNAc4,6diS-GlcA), precursor 1 + 2 PAPS → chondroitin sulfate E (GalNAc4,6diS-GlcA), precursor 2 + 2 H+ + 2 PAP  (Golgi apparatus)
   Genes: CHST7

8. MAR07493, EC 2.4.1.175, 2.4.1.226
   chondroitin sulfate E (GalNAc4,6diS-GlcA), precursor 2 + UDP-glucuronate → chondroitin sulfate E (GalNAc4,6diS-GlcA), precursor 3 + H+ + UDP  (Golgi apparatus)
   Genes: CHPF2 or CHPF or CHSY1 or CHSY3

9. MAR07494, EC 2.4.1.226
   chondroitin sulfate E (GalNAc4,6diS-GlcA), precursor 3 + UDP-N-acetylglucosamine → chondroitin sulfate E (GalNAc4,6diS-GlcA), precursor 4 + H+ + UDP  (Golgi apparatus)
   Genes: CHPF or CHSY1 or CSGALNACT1 or CSGALNACT2 or CHSY3

10. MAR07551
   chondroitin sulfate E (GalNAc4,6diS-GlcA), precursor 4 + PAPS → chondroitin sulfate E (GalNAc4,6diS-GlcA), precursor 5a + H+ + PAP  (Golgi apparatus)
   Genes: CHST12 or CHST14 or CHST11 or CHST13

11. MAR07553, EC 2.8.2.17
   chondroitin sulfate E (GalNAc4,6diS-GlcA), precursor 5a + PAPS → chondroitin sulfate E (GalNAc4,6diS-GlcA) proteoglycan + H+ + PAP  (Golgi apparatus)
   Genes: CHST7

12. MAR07552, EC 2.8.2.17, 2.8.2.33
   chondroitin sulfate E (GalNAc4,6diS-GlcA), precursor 4 + PAPS → chondroitin sulfate E (GalNAc4,6diS-GlcA), precursor 5b + H+ + PAP  (Golgi apparatus)
   Genes: CHST3 or CHST7 or CHST15 Closed in the default model.

13. MAR07554
   chondroitin sulfate E (GalNAc4,6diS-GlcA), precursor 5b + PAPS → chondroitin sulfate E (GalNAc4,6diS-GlcA) proteoglycan + H+ + PAP  (Golgi apparatus)
   Evidence: PMID 10956661 Closed in the default model.

14. MAR07495, EC 2.4.1.175, 2.4.1.226
   chondroitin sulfate A (GalNAc4S-GlcA), B (IdoA2S-GalNAc4S), and E (GalNAc4,6diS-GlcA), precursor 1 + UDP-glucuronate → chondroitin sulfate A (GalNAc4S-GlcA) and B (IdoA2S-GalNAc4S), precursor 2 + H+ + UDP  (Golgi apparatus)
   Genes: CHPF2 or CHPF or CHSY1 or CHSY3 Closed in the default model.

15. MAR07496, EC 2.4.1.226
   chondroitin sulfate A (GalNAc4S-GlcA) and B (IdoA2S-GalNAc4S), precursor 2 + UDP-N-acetylglucosamine → chondroitin sulfate A (GalNAc4S-GlcA) and B (IdoA2S-GalNAc4S), precursor 3 + H+ + UDP  (Golgi apparatus)
   Genes: CHPF or CHSY1 or CSGALNACT1 or CSGALNACT2 or CHSY3 Closed in the default model.

16. MAR07497
   chondroitin sulfate A (GalNAc4S-GlcA) and B (IdoA2S-GalNAc4S), precursor 3 → chondroitin sulfate B (IdoA2S-GalNAc4S), precursor 4  (Golgi apparatus) Closed in the default model.

17. MAR07509, EC 2.8.2.5, 2.8.2.35
   chondroitin sulfate B (IdoA2S-GalNAc4S), precursor 4 + PAPS → chondroitin sulfate B (IdoA2S-GalNAc4s), precursor 5 + H+ + PAP  (Golgi apparatus)
   Genes: CHST12 or CHST14 or CHST11 or CHST13 Closed in the default model.

18. MAR07510, EC 5.1.3.19, 2.8.2.-
   chondroitin sulfate B (IdoA2S-GalNAc4s), precursor 5 + PAPS → chondroitin sulfate B - dermatan sulfate (IdoA2S-GalNAc4S) proteoglycan + H+ + PAP  (Golgi apparatus)
   Genes: DSE or UST Closed in the default model.

19. MAR07498
   chondroitin sulfate A (GalNAc4S-GlcA) and B (IdoA2S-GalNAc4S), precursor 3 + PAPS → chondroitin sulfate A (GalNAc4S-GlcA) proteoglycan + H+ + PAP  (Golgi apparatus)
   Genes: CHST12 or CHST14 or CHST11 or CHST13 Closed in the default model.

20. MAR07519, EC 2.8.2.17, 2.8.2.33
   chondroitin sulfate precursor (GalNAc-GlcA-(Gal)2-Xyl-L-Ser (protein)) + 2 PAPS → chondroitin sulfate C (GalNAc6S-GlcA) and D (GlcNAc6S-GlcA2S), precursor 1 + 2 H+ + 2 PAP  (Golgi apparatus)
   Genes: CHST3 or CHST7 or CHST15 Closed in the default model.

21. MAR07490
   chondroitin sulfate C (GalNAc6S-GlcA) and D (GlcNAc6S-GlcA2S), precursor 1 + 2 PAPS → chondroitin sulfate E (GalNAc4,6diS-GlcA), precursor 2 + 2 H+ + 2 PAP  (Golgi apparatus) Closed in the default model.

22. MAR07520, EC 2.4.1.175, 2.4.1.226
   chondroitin sulfate C (GalNAc6S-GlcA) and D (GlcNAc6S-GlcA2S), precursor 1 + UDP-glucuronate → chondroitin sulfate C (GalNAc6S-GlcA), precursor 2 + H+ + UDP  (Golgi apparatus)
   Genes: CHPF2 or CHPF or CHSY1 or CHSY3 Closed in the default model.

23. MAR07521, EC 2.4.1.226
   chondroitin sulfate C (GalNAc6S-GlcA), precursor 2 + UDP-N-acetylglucosamine → chondroitin sulfate C (GalNAc6S-GlcA), precursor 3 + H+ + UDP  (Golgi apparatus)
   Genes: CHPF or CHSY1 or CSGALNACT1 or CSGALNACT2 or CHSY3 Closed in the default model.

24. MAR07522, EC 2.8.2.17, 2.8.2.33
   chondroitin sulfate C (GalNAc6S-GlcA), precursor 3 + PAPS → chondroitin sulfate C (GalNAc6S-GlcA) proteoglycan + H+ + PAP  (Golgi apparatus)
   Genes: CHST3 or CHST7 or CHST15 Closed in the default model.

25. MAR07534, EC 2.8.2.-
   chondroitin sulfate C (GalNAc6S-GlcA) and D (GlcNAc6S-GlcA2S), precursor 1 + PAPS → chondroitin sulfate D (GlcNAc6S-GlcA2S) precursor 2 + H+ + PAP  (Golgi apparatus)
   Genes: UST Closed in the default model.

26. MAR07535, EC 2.4.1.175, 2.4.1.226
   chondroitin sulfate D (GlcNAc6S-GlcA2S) precursor 2 + UDP-glucuronate → chondroitin sulfate D (GlcNAc6S-GlcA2S), precursor 3 + H+ + UDP  (Golgi apparatus)
   Genes: CHPF2 or CHPF or CHSY1 or CHSY3 Closed in the default model.

27. MAR07536, EC 2.4.1.226
   chondroitin sulfate D (GlcNAc6S-GlcA2S), precursor 3 + UDP-N-acetylglucosamine → chondroitin sulfate D (GlcNAc6S-GlcA2S), precursor 4 + H+ + UDP  (Golgi apparatus)
   Genes: CHPF or CHSY1 or CSGALNACT1 or CSGALNACT2 or CHSY3 Closed in the default model.

28. MAR07537, EC 2.8.2.17, 2.8.2.33
   chondroitin sulfate D (GlcNAc6S-GlcA2S), precursor 4 + PAPS → chondroitin sulfate D (GlcNAc6S-GlcA2S), precursor 5 + H+ + PAP  (Golgi apparatus)
   Genes: CHST3 or CHST7 or CHST15 Closed in the default model.

29. MAR07538, EC 2.8.2.-
   chondroitin sulfate D (GlcNAc6S-GlcA2S), precursor 5 + PAPS → chondroitin sulfate D (GlcNAc6S-GlcA2S) proteoglycan + H+ + PAP  (Golgi apparatus)
   Genes: UST Closed in the default model.

30. MAR07207, EC 2.4.1.223
   3-beta-D-glucuronosyl-3-beta-D-galactosyl-4-beta-D-galactosyl-O-beta-D-xylosylprotein + UDP-N-acetylglucosamine → H+ + heparan sulfate, precursor 1 + UDP  (Golgi apparatus)
   Genes: EXTL3 or EXTL2

31. MAR07208, EC 2.4.1.224, 2.4.1.225
   heparan sulfate, precursor 1 + UDP-glucuronate → H+ + heparan sulfate, precursor 2 + UDP  (Golgi apparatus)
   Genes: EXT2 and EXT1

32. MAR07209, EC 2.4.1.223, 2.4.1.224, 2.4.1.225
   heparan sulfate, precursor 2 + UDP-N-acetylglucosamine → H+ + heparan sulfate, precursor 3 + UDP  (Golgi apparatus)
   Genes: (EXT2 and EXT1) or EXTL3 or EXTL1

33. MAR07210, EC 2.4.1.224, 2.4.1.225
   heparan sulfate, precursor 3 + UDP-glucuronate → H+ + heparan sulfate, precursor 4 + UDP  (Golgi apparatus)
   Genes: EXT2 and EXT1

34. MAR07211, EC 2.4.1.223, 2.4.1.224, 2.4.1.225
   heparan sulfate, precursor 4 + UDP-N-acetylglucosamine → H+ + heparan sulfate, precursor 5 + UDP  (Golgi apparatus)
   Genes: (EXT2 and EXT1) or EXTL3 or EXTL1

35. MAR07212, EC 2.4.1.224, 2.4.1.225
   heparan sulfate, precursor 5 + UDP-glucuronate → H+ + heparan sulfate, precursor 6 + UDP  (Golgi apparatus)
   Genes: EXT2 and EXT1

36. MAR07213, EC 2.4.1.223, 2.4.1.224, 2.4.1.225
   heparan sulfate, precursor 6 + UDP-N-acetylglucosamine → H+ + heparan sulfate, precursor 7 + UDP  (Golgi apparatus)
   Genes: (EXT2 and EXT1) or EXTL3 or EXTL1

37. MAR07214, EC 2.4.1.224, 2.4.1.225
   heparan sulfate, precursor 7 + UDP-glucuronate → H+ + heparan sulfate, precursor 8 + UDP  (Golgi apparatus)
   Genes: EXT2 and EXT1

38. MAR07215, EC 2.4.1.223, 2.4.1.224, 2.4.1.225
   heparan sulfate, precursor 8 + UDP-N-acetylglucosamine → H+ + heparan sulfate, precursor 9 + UDP  (Golgi apparatus)
   Genes: (EXT2 and EXT1) or EXTL3 or EXTL1

39. MAR07216, EC 2.8.2.8
   4 H2O + heparan sulfate, precursor 9 + 4 PAPS → 4 acetate + 4 H+ + heparan sulfate, precursor 10 + 4 PAP  (Golgi apparatus)
   Genes: NDST1 or NDST4 or NDST3 or NDST2 or ENSG00000272916

40. MAR07217, EC 5.1.3.17
   heparan sulfate, precursor 10 → heparan sulfate, precursor 11  (Golgi apparatus)
   Genes: GLCE

41. MAR07218, EC 2.8.2.-
   heparan sulfate, precursor 11 + 2 PAPS → 2 H+ + heparan sulfate, precursor 12 + 2 PAP  (Golgi apparatus)
   Genes: HS2ST1

42. MAR07219, EC 2.8.2.-
   heparan sulfate, precursor 12 + 3 PAPS → 3 H+ + heparan sulfate, precursor 13 + 3 PAP  (Golgi apparatus)
   Genes: HS6ST1 or HS6ST2 or HS6ST3

43. MAR07220, EC 2.8.2.23
   heparan sulfate, precursor 13 + PAPS → H+ + heparan sulfate, precursor 14 + PAP  (Golgi apparatus)
   Genes: HS3ST1 or HS3ST4 or HS3ST5

44. MAR07221, EC 2.8.2.23, 2.8.2.29
   heparan sulfate, precursor 14 + PAPS → H+ + heparan sulfate, precursor 15 + PAP  (Golgi apparatus)
   Genes: HS3ST2 or HS3ST4 or HS3ST5

45. MAR07222, EC 2.8.2.23, 2.8.2.30
   heparan sulfate, precursor 15 + PAPS → H+ + heparan sulfate proteoglycan + PAP  (Golgi apparatus)
   Genes: HS3ST1 or HS3ST3B1 or HS3ST3A1 or HS3ST6 or HS3ST4 or HS3ST5

Genes: XYLT2, XYLT1, B4GALT7, B3GALT6, B3GAT1, B3GAT2, B3GAT3, CSGALNACT1, CSGALNACT2, EXTL3, EXTL2, EXT2, EXT1, EXTL1, NDST1, NDST4, NDST3, NDST2, ENSG00000272916, GLCE, HS2ST1, HS6ST1, HS6ST2, HS6ST3, HS3ST1, HS3ST4, HS3ST5, HS3ST2, HS3ST3B1, HS3ST3A1, HS3ST6, CHST12, CHST14, CHST11, CHST13, CHST7, CHPF2, CHPF, CHSY1, CHSY3, DSE, UST, CHST3, CHST15